Path2Models BMID000000140690: Biosynthesis of ansamycins
Organism: Planctomyces limnophilus (strain ATCC 43296 / DSM 3776 / IFAM 1008 / 290)
1 reaction and 2 genes.
The model assigns no subsystems; reactions are grouped by the KEGG pathway of their KEGG reaction, so a group may be only a fragment of its pathway. Arrows are two-way because the pipeline did not curate directions.

reaction | equation | compartment | EC | gene rule | PMID
sedoheptulose-7-phosphate:D-glyceraldehyde-3-phosphate glycolaldehydetransferase | sedoheptulose 7-phosphate(2-) + 1-deoxy-1-imino-D-erythrose 4-phosphate ⇌ 3-amino-3-deoxy-D-fructose 6-phosphate + D-ribose 5-phosphate | intracellular | 2.2.1.-, 2.2.1.1 | Plim_0338 or Plim_0339 | -

Genes: Plim_0338, Plim_0339